A KEGG organism pathway
Organism: Nocardiopsis sp. M1B1
Derived from the reference map by orthology, which does not show that the pathway is active here.
Only part of this genome's gene assignments is listed here.

Reactions:
* 5'-Phosphoribosyl-N-formylglycinamide => 2-(Formamido)-N1-(5'-phosphoribosyl)acetamidine. ATP + 5'-Phosphoribosyl-N-formylglycinamide + L-Glutamine + H2O <=> ADP + Orthophosphate + 2-(Formamido)-N1-(5'-phosphoribosyl)acetamidine + L-Glutamate (R04463, EC 6.3.5.3). Catalysed by phosphoribosylformylglycinamidine synthase subunit PurL: purL (ACSTA4_01180).
* 2-(Formamido)-N1-(5'-phosphoribosyl)acetamidine => Aminoimidazole ribotide. ATP + 2-(Formamido)-N1-(5'-phosphoribosyl)acetamidine <=> ADP + Orthophosphate + Aminoimidazole ribotide (R04208, EC 6.3.3.1). Catalysed by phosphoribosylformylglycinamidine cyclo-ligase: purM (ACSTA4_27360).
* Allantoate <=> Urea. Allantoate + H2O <=> (S)-Ureidoglycolate + Urea (R02422, EC 3.5.3.4). Catalysed by allantoicase: alc (ACSTA4_07770).
* Xanthosine 5'-phosphate => GMP. ATP + Xanthosine 5'-phosphate + Ammonia <=> AMP + Diphosphate + GMP (R01230, EC 6.3.5.2). Catalysed by GMP synthase (glutamine-hydrolysing): guaA (ACSTA4_25145).
* Xanthosine 5'-phosphate => GMP. ATP + Xanthosine 5'-phosphate + L-Glutamine + H2O <=> AMP + Diphosphate + GMP + L-Glutamate (R01231, EC 6.3.5.2). Catalysed by GMP synthase (glutamine-hydrolysing): guaA.
* Hypoxanthine => IMP. IMP + Diphosphate <=> Hypoxanthine + 5-Phospho-alpha-D-ribose 1-diphosphate (R01132, EC 2.4.2.8). Catalysed by hypoxanthine phosphoribosyltransferase: hpt (ACSTA4_02670).
* Xanthine => Xanthosine 5'-phosphate. Xanthosine 5'-phosphate + Diphosphate <=> Xanthine + 5-Phospho-alpha-D-ribose 1-diphosphate (R02142, EC 2.4.2.8). Catalysed by hypoxanthine phosphoribosyltransferase: hpt.
* Guanine => GMP. GMP + Diphosphate <=> Guanine + 5-Phospho-alpha-D-ribose 1-diphosphate (R01229, EC 2.4.2.8). Catalysed by hypoxanthine phosphoribosyltransferase: hpt.
* Sulfate => Adenylyl sulfate. ATP + Sulfate <=> Diphosphate + Adenylyl sulfate (R00529, EC 2.7.7.4). Catalysed by sulfate adenylyltransferase subunit 2: cysD (ACSTA4_25010).

Name of this pathway: Purine metabolism - Nocardiopsis sp. M1B1
KEGG pathway nocm00230
Class: Metabolism > Nucleotide metabolism

Modules complete in this genome:
* De novo purine biosynthesis, PRPP + glutamine => IMP (M00048)
* Purine degradation, xanthine => urea (M00546)
